One subsystem of AGORA 1.03 Listeria monocytogenes SLCC 2540, a genome-scale metabolic model of Listeria monocytogenes SLCC 2540: 58 reactions and 31 genes.

- N-Acetyl-beta-D-mannosaminyl-1,4-N-acetyl-D- glucosaminyldiphosphoundecaprenol + 45 CDPglycerol <=> 45 CMP + 45 proton + Prenol-45n teichoic acid in the cytosol. CDP-glycerol polyglycerophosphate glycerophosphotransferase, encoded by 879089.6.peg.1088.
- 45 D-alanine + 45 ATP + Prenol-45n teichoic acid => 45 AMP + 45 Water + 45 Diphosphate + Prenol-45n teichoic acid-alanine substituted in the cytosol. D-alanine-polyphosphoribitol ligase, encoded by 879089.6.peg.972 and 879089.6.peg.974 and 879089.6.peg.975 and 879089.6.peg.973.
- Peptidoglycan polymer (n-1 subunits) + Prenol-45n teichoic acid-alanine substituted <=> glycerol teichoic acid (n=45), linked, D-ala substituted + Undecaprenyl phosphate in the cytosol. Teichoic acid D-alanine substituted export, encoded by 879089.6.peg.1074 and 879089.6.peg.1073.
- UDP-N-acetyl-alpha-D-glucosamine(2-) + Undecaprenyl phosphate => UMP + Undecaprenyl diphospho N-acetyl-glucosamine in the cytosol. UDP-N-acetylglucosamine:undecaprenylphosphate N-acetylglucosamine -1-phosphate transferase, encoded by 879089.6.peg.2556 or 879089.6.peg.960.
- Water + 30 UDP-N-acetyl-D-galactosamine(2-) + 30 UDPglucose <=> minor teichoic acid (acetylgalactosamine glucose phosphate, n=30) + 30 UDP + 30 UMP in the cytosol. Minor teichoic acid synthesis (n=30), no gene assigned.
- UDP-N-acetylmuramoyl-L-alanyl-gamma-D-glutamyl-L-lysyl-D-alanyl-D-alanine + Undecaprenyl phosphate => Undecaprenyl-diphospho-N-acetylmuramoyl-L-alanyl-gamma-D-glutamyl-L-lysyl-D-alanyl-D-alanine + UMP in the cytosol. phospho-N-acetylmuramoyl-pentapeptide-transferase (gamma-glutamate) (EC 2.7.8.13), encoded by 879089.6.peg.2131.
- Undecaprenyl-diphospho-N-acetylmuramoyl-L-alanyl-gamma-D-glutamyl-L-lysyl-D-alanyl-D-alanine + UDP-N-acetyl-alpha-D-glucosamine(2-) => proton + Undecaprenyl-diphospho-N-acetylmuramoyl-(N-acetylglucosamine)-L-alanyl-gamma-D-glutamyl-L-lysyl-D-alanyl-D-alanine + UDP in the cytosol. UDP-N-acetylglucosamine-N-acetylmuramyl-(pentapeptide)pyrophosphoryl-undecaprenol N-acetylglucosamine transferase (EC 2.4.1.227), encoded by 879089.6.peg.2129.
- ATP + Ammonium + Undecaprenyl-diphospho-N-acetylmuramoyl-(N-acetylglucosamine)-L-alanyl-gamma-D-glutamyl-L-lysyl-D-alanyl-D-alanine => ADP + proton + hydrogenphosphate + Undecaprenyl-diphospho-N-acetylmuramoyl-(N-acetylglucosamine)-L-alanyl-D-isoglutaminyl-L-lysyl-D-alanyl-D-alanine in the cytosol. glutamine synthetase (uaaGgla) (EC 6.3.1.2, 6.3.5.-), encoded by 879089.6.peg.1349.
- Undecaprenyl phosphate + UDP-N-acetylmuramoyl-L-alanyl-D-glutamyl-meso-2,6-diaminopimeloyl-D-alanyl-D-alanine => Undecaprenyl-diphospho-N-acetylmuramoyl-L-alanyl-D-glutamyl-meso-2,6-diaminopimeloyl-D-alanyl-D-alanine + UMP in the cytosol. phospho-N-acetylmuramoyl-pentapeptide-transferase (meso-2,6-diaminopimelate) (EC 2.7.8.13), encoded by 879089.6.peg.2131.
- UDP-N-acetyl-alpha-D-glucosamine(2-) + Undecaprenyl-diphospho-N-acetylmuramoyl-L-alanyl-D-glutamyl-meso-2,6-diaminopimeloyl-D-alanyl-D-alanine => proton + Undecaprenyl-diphospho-N-acetylmuramoyl-(N-acetylglucosamine)-L-ala-D-glu-meso-2,6-diaminopimeloyl-D-ala-D-ala + UDP in the cytosol. UDP-N-acetylglucosamine-N-acetylmuramyl-(pentapeptide)pyrophosphoryl-undecaprenol N-acetylglucosamine transferase (EC 2.4.1.227), encoded by 879089.6.peg.2129.
- ATP + Ammonium + Undecaprenyl-diphospho-N-acetylmuramoyl-(N-acetylglucosamine)-L-ala-D-glu-meso-2,6-diaminopimeloyl-D-ala-D-ala => ADP + proton + hydrogenphosphate + Undecaprenyl-diphospho-N-acetylmuramoyl-(N-acetylglucosamine)-L-alanyl-D-glutaminyl-meso-2,6-diaminopimeloyl-D-alanyl-D-alanine in the cytosol. glutamine synthetase (uaagmda) (EC 6.3.1.2), encoded by 879089.6.peg.1349.
- Peptidoglycan polymer (n-1 subunits) + proton + Undecaprenyl-diphospho-N-acetylmuramoyl-(N-acetylglucosamine)-L-ala-D-glu-meso-2,6-diaminopimeloyl-D-ala-D-ala => Peptidoglycan polymer (n subunits) + carbon dioxide + Undecaprenyl diphosphate in the cytosol. Peptidoglycan subunit synthesis, encoded by 879089.6.peg.1973 or 879089.6.peg.2326.
- Water + Undecaprenyl diphosphate => proton + hydrogenphosphate + Undecaprenyl phosphate in the cytosol. undecaprenyl-diphosphatase, no gene assigned.
- Peptidoglycan polymer (n-1 subunits) + Prenol-45n teichoic acid-glucose substituted <=> glycerol teichoic acid (n=45), linked, glucose substituted + Undecaprenyl phosphate in the cytosol. Teichoic acid glucose substituted export, encoded by 879089.6.peg.1074 and 879089.6.peg.1073.
- Peptidoglycan polymer (n-1 subunits) + Prenol-45n teichoic acid <=> glycerol teichoic acid (n=45), linked, unsubstituted + Undecaprenyl phosphate in the cytosol. Teichoic acid unsubstituted export, encoded by 879089.6.peg.1074 and 879089.6.peg.1073.
- Prenol-45n teichoic acid + 45 UDPglucose <=> 45 proton + Prenol-45n teichoic acid-glucose substituted + 45 UDP in the cytosol. Polyglycerol-phosphate alpha-glucosyltransferase, no gene assigned.
- Ethanolamine => acetaldehyde + Ammonium in the cytosol. Ethanolamine ammonia-lyase (EC 4.3.1.7), encoded by 879089.6.peg.1160 or 879089.6.peg.1159.
- Acetyl-CoA + D-Glucosamine 1-phosphate => N-Acetyl-D-glucosamine 1-phosphate + Coenzyme A + proton in the cytosol. glucosamine-1-phosphate N-acetyltransferase (EC 2.3.1.157, 2.3.1.4), encoded by 879089.6.peg.203.
- ATP + Ammonium + Undecaprenyl-diphospho-N-acetylmuramoyl-(N-acetylglucosamine)-L-alanyl-D-glutamyl-L-lysyl-D-alanyl-D-alanine => ADP + proton + hydrogenphosphate + Undecaprenyl-diphospho-N-acetylmuramoyl-(N-acetylglucosamine)-L-alanyl-D-glutaminyl-L-lysyl-D-alanyl-D-alanine in the cytosol. glutamine synthetase (uaaAgld) (EC 6.3.1.2), encoded by 879089.6.peg.1349.
- Glycerol 3-phosphate + fa6coa,Iso-C16:0 CoA Isohexadecanoyl-CoA <=> 1-hexadecanoyl-sn-glycerol 3-phosphate + Coenzyme A in the cytosol. Hexadecanoyl(palmitoyl)-glycerol-3-phosphate O-acyltransferase, encoded by 879089.6.peg.1335 and (879089.6.peg.1891 or 879089.6.peg.1892).
- 1,2-Diisoheptadecanoyl-sn-glycerol + UDPglucose <=> proton + Monoglucosyl-1,2 diisoheptadecanoylglycerol + UDP in the cytosol. isoheptadecanoyl-UDP-glucosyltransferase (monoglucosyl), no gene assigned.
- Monoglucosyl-1,2 diisoheptadecanoylglycerol + UDPglucose <=> Diglucosyl-1,2 diisoheptadecanoylglycerol + proton + UDP in the cytosol. isoheptadecanoyl-UDP-glucosyltransferase (diglucosyl), no gene assigned.
- 24 CDPglycerol + Diglucosyl-1,2 diisoheptadecanoylglycerol <=> 24 CMP + 24 proton + Isoheptadecanoyllipoteichoic acid (n=24), linked, unsubstituted in the cytosol. isoheptadecanoyl-lipoteichoic acid synthesis (n=24), linked, unsubstituted, no gene assigned.
- Isoheptadecanoyllipoteichoic acid (n=24), linked, unsubstituted + 24 UDPglucose <=> 24 proton + Isoheptadecanoyllipoteichoic acid (n=24), linked, glucose substituted + 24 UDP in the cytosol. Isoheptadecanoyl-lipoteichoic acid synthesis n=24 linked glucose substituted, no gene assigned.
- 24 D-alanine + 24 ATP + Isoheptadecanoyllipoteichoic acid (n=24), linked, unsubstituted => 24 AMP + 24 Water + Isoheptadecanoyllipoteichoic acid (n=24), linked, D-alanine substituted + 24 Diphosphate in the cytosol. Isoheptadecanoyl-lipoteichoic acid synthesis n=24 unlinked D-alanine substituted, encoded by 879089.6.peg.972.
- Isoheptadecanoyllipoteichoic acid (n=24), linked, unsubstituted + 24 UDP-N-acetyl-alpha-D-glucosamine(2-) <=> 24 proton + Isoheptadecanoyllipoteichoic acid (n=24), linked, N-acetyl-D-glucosamine + 24 UDP in the cytosol. isoheptadecanoyl-lipoteichoic acid synthesis (n=24), linked, N-acetylglucosamine substituted, encoded by 879089.6.peg.2556 or 879089.6.peg.960.
- D-Glucosamine 1-phosphate <=> D-Glucosamine 6-phosphate in the cytosol. phosphoglucosamine mutase (EC 5.4.2.10), encoded by 879089.6.peg.1953 or 879089.6.peg.2213.
- Glycerol 3-phosphate + Stearoyl-CoA (n-C18:0CoA) => 1-octadecanoyl-sn-glycerol 3-phosphate + Coenzyme A in the cytosol. Stearoyl-glycerol-3-phosphate O-acyltransferase, encoded by 879089.6.peg.1335 and (879089.6.peg.1891 or 879089.6.peg.1892).
- 1,2-Diacyl-sn-glycerol (dioctadecanoyl, n-C18:0) + UDPglucose => proton + Monoglucosyl-1,2 distearoylglycerol + UDP in the cytosol. Stearoyl-UDP-glucosyltransferase monoglucosyl, no gene assigned.
- Monoglucosyl-1,2 distearoylglycerol + UDPglucose => Diglucosyl-1,2 distearoylglycerol + proton + UDP in the cytosol. Stearoyl-UDP-glucosyltransferase diglucosyl, no gene assigned.
- 24 CDPglycerol + Diglucosyl-1,2 distearoylglycerol <=> 24 CMP + 24 proton + Stearoyllipoteichoic acid (n=24), linked, unsubstituted in the cytosol. stearoyl-lipoteichoic acid synthesis (n=24), linked, unsubstituted, no gene assigned.
- Stearoyllipoteichoic acid (n=24), linked, unsubstituted + 24 UDPglucose <=> 24 proton + Stearoyllipoteichoic acid (n=24), linked, glucose substituted + 24 UDP in the cytosol. Stearoyl-lipoteichoic acsd synthesis n=24 linked glucose substituted, no gene assigned.
- 24 D-alanine + 24 ATP + Stearoyllipoteichoic acid (n=24), linked, unsubstituted => 24 AMP + 24 Water + 24 Diphosphate + Stearoyllipoteichoic acid (n=24), linked, D-alanine substituted in the cytosol. Stearoyl-lipoteichoic acid synthesis n=24 unlinked D-alanine substituted, encoded by 879089.6.peg.972.
- Stearoyllipoteichoic acid (n=24), linked, unsubstituted + 24 UDP-N-acetyl-alpha-D-glucosamine(2-) <=> 24 proton + Stearoyllipoteichoic acid (n=24), linked, N-acetyl-D-glucosamine + 24 UDP in the cytosol. stearoyl-lipoteichoic acid synthesis (n=24), linked, N-acetylglucosamine substituted, encoded by 879089.6.peg.2556 or 879089.6.peg.960.
- Glycerol 3-phosphate + Tetradecanoyl-CoA (n-C14:0CoA) <=> 1-tetradecanoyl-sn-glycerol 3-phosphate + Coenzyme A in the cytosol. Tetradecanoyl-CoA(myristoyl)-glycerol-3-phosphate O-acyltransferase, encoded by 879089.6.peg.1335 and (879089.6.peg.1891 or 879089.6.peg.1892).
- dTDP-4-dehydro-6-deoxy-alpha-D-glucose(2-) => dTDP-4-dehydro-6-deoxy-L-mannose(2-) in the cytosol. DTDP-4-Dehydrorhamnose 3, 5-Epimerase (EC 5.1.3.13), encoded by 879089.6.peg.1082.
- 24 CDPglycerol + Diglucosyl-1,2 dianteisoheptadecanoylglycerol <=> Anteisoheptadecanoyllipoteichoic acid (n=24), linked, unsubstituted + 24 CMP + 24 proton in the cytosol. anteisoheptadecanoyl-lipoteichoic acid synthesis (n=24), linked, unsubstituted, no gene assigned.
- Anteisoheptadecanoyllipoteichoic acid (n=24), linked, unsubstituted + 24 UDPglucose <=> Anteisoheptadecanoyllipoteichoic acid (n=24), linked, glucose substituted + 24 proton + 24 UDP in the cytosol. Anteisoheptadecanoyl-lipoteichoic acid synthesis n=24 linked glucose substituted, no gene assigned.
- Anteisoheptadecanoyllipoteichoic acid (n=24), linked, unsubstituted + 24 D-alanine + 24 ATP => Anteisoheptadecanoyllipoteichoic acid (n=24), linked, D-alanine substituted + 24 AMP + 24 Water + 24 Diphosphate in the cytosol. Anteisoheptadecanoyl-lipoteichoic acid synthesis n=24 unlinked D-alanine substituted, encoded by 879089.6.peg.972.
- Anteisoheptadecanoyllipoteichoic acid (n=24), linked, unsubstituted + 24 UDP-N-acetyl-alpha-D-glucosamine(2-) <=> Anteisoheptadecanoyllipoteichoic acid (n=24), linked, N-acetyl-D-glucosamine + 24 proton + 24 UDP in the cytosol. anteisoheptadecanoyl-lipoteichoic acid synthesis (n=24), linked, N-acetylglucosamine substituted, encoded by 879089.6.peg.2556 or 879089.6.peg.960.
- 24 D-alanine + 24 ATP + Myristoyllipoteichoic acid (n=24), linked, unsubstituted => 24 AMP + 24 Water + Myristoyllipoteichoic acid (n=24), linked, D-alanine substituted + 24 Diphosphate in the cytosol. Myristoyl-lipoteichoic acid synthesis n=24 unlinked D-alanine substituted, encoded by 879089.6.peg.972.
- 24 D-alanine + 24 ATP + Palmitoyllipoteichoic acid (n=24), linked, unsubstituted => 24 AMP + 24 Water + Palmitoyllipoteichoic acid (n=24), linked, D-alanine substituted + 24 Diphosphate in the cytosol. Palmitoyl-lipoteichoic acid synthesis n=24 unlinked D-alanine substituted, encoded by 879089.6.peg.972.
- Anteisopentadecanoyllipoteichoic acid (n=24), linked, unsubstituted + 24 D-alanine + 24 ATP => Anteisopentadecanoyllipoteichoic acid (n=24), linked, D-alanine substituted + 24 AMP + 24 Water + 24 Diphosphate in the cytosol. Anteisopentadecanoyl-lipoteichoic acid synthesis n=24 unlinked D-alanine substituted, encoded by 879089.6.peg.972.
- 24 D-alanine + 24 ATP + Isotetradecanoyllipoteichoic acid (n=24), linked, unsubstituted => 24 AMP + 24 Water + Isotetradecanoyllipoteichoic acid (n=24), linked, D-alanine substituted + 24 Diphosphate in the cytosol. Isotetradecanoyl-lipoteichoic acid synthesis n=24 unlinked D-alanine substituted, encoded by 879089.6.peg.972.
- 24 D-alanine + 24 ATP + Isopentadecanoyllipoteichoic acid (n=24), linked, unsubstituted => 24 AMP + 24 Water + Isopentadecanoyllipoteichoic acid (n=24), linked, D-alanine substituted + 24 Diphosphate in the cytosol. Isopentadecanoyl-lipoteichoic acid synthesis n=24 unlinked D-alanine substituted, encoded by 879089.6.peg.972.
- 24 D-alanine + 24 ATP + Isohexadecanoyllipoteichoic acid (n=24), linked, unsubstituted => 24 AMP + 24 Water + Isohexadecanoyllipoteichoic acid (n=24), linked, D-alanine substituted + 24 Diphosphate in the cytosol. Isohexadecanoyl-lipoteichoic acid synthesis n=24 unlinked D-alanine substituted, encoded by 879089.6.peg.972.
- Myristoyllipoteichoic acid (n=24), linked, unsubstituted + 24 UDP-N-acetyl-alpha-D-glucosamine(2-) <=> 24 proton + Myristoyllipoteichoic acid (n=24), linked, N-acetyl-D-glucosamine + 24 UDP in the cytosol. myristoyl-lipoteichoic acid synthesis (n=24), linked, N-acetylglucosamine substituted, encoded by 879089.6.peg.2556 or 879089.6.peg.960.
- Palmitoyllipoteichoic acid (n=24), linked, unsubstituted + 24 UDP-N-acetyl-alpha-D-glucosamine(2-) <=> 24 proton + Palmitoyllipoteichoic acid (n=24), linked, N-acetyl-D-glucosamine + 24 UDP in the cytosol. palmitoyl-lipoteichoic acid synthesis (n=24), linked, N-acetylglucosamine substituted, encoded by 879089.6.peg.2556 or 879089.6.peg.960.
- Anteisopentadecanoyllipoteichoic acid (n=24), linked, unsubstituted + 24 UDP-N-acetyl-alpha-D-glucosamine(2-) <=> Anteisopentadecanoyllipoteichoic acid (n=24), linked, N-acetyl-D-glucosamine + 24 proton + 24 UDP in the cytosol. anteisopentadecanoyl-lipoteichoic acid synthesis (n=24), linked, N-acetylglucosamine substituted, encoded by 879089.6.peg.2556 or 879089.6.peg.960.
- Isotetradecanoyllipoteichoic acid (n=24), linked, unsubstituted + 24 UDP-N-acetyl-alpha-D-glucosamine(2-) <=> 24 proton + Isotetradecanoyllipoteichoic acid (n=24), linked, N-acetyl-D-glucosamine + 24 UDP in the cytosol. isotetradecanoyl-lipoteichoic acid synthesis (n=24), linked, N-acetylglucosamine substituted, encoded by 879089.6.peg.2556 or 879089.6.peg.960.
- Isopentadecanoyllipoteichoic acid (n=24), linked, unsubstituted + 24 UDP-N-acetyl-alpha-D-glucosamine(2-) <=> 24 proton + Isopentadecanoyllipoteichoic acid (n=24), linked, N-acetyl-D-glucosamine + 24 UDP in the cytosol. isopentadecanoyl-lipoteichoic acid synthesis (n=24), linked, N-acetylglucosamine substituted, encoded by 879089.6.peg.2556 or 879089.6.peg.960.
- Isohexadecanoyllipoteichoic acid (n=24), linked, unsubstituted + 24 UDP-N-acetyl-alpha-D-glucosamine(2-) <=> 24 proton + Isohexadecanoyllipoteichoic acid (n=24), linked, N-acetyl-D-glucosamine + 24 UDP in the cytosol. isohexadecanoyl-lipoteichoic acid synthesis (n=24), linked, N-acetylglucosamine substituted, encoded by 879089.6.peg.2556 or 879089.6.peg.960.
- proton + Nicotinamide adenine dinucleotide phosphate - reduced + UDP-N-acetyl-3-O-(1-carboxyvinyl)-D-glucosamine => Nicotinamide adenine dinucleotide phosphate + UDP-N-acetylmuramate in the cytosol. UDP-N-acetylenolpyruvoylglucosamine reductase (EC 1.3.1.98), encoded by 879089.6.peg.1499 or 879089.6.peg.716 or 879089.6.peg.1500.
- L-alanine + ATP + UDP-N-acetylmuramate => ADP + proton + hydrogenphosphate + UDP-N-acetylmuramoyl-L-alanine in the cytosol. UDP-N-acetylmuramoyl-L-alanine synthetase (EC 6.3.2.8), encoded by 879089.6.peg.1685.
- ATP + D-Glutamate + UDP-N-acetylmuramoyl-L-alanine => ADP + proton + hydrogenphosphate + UDP-N-acetylmuramoyl-L-alanyl-D-glutamate in the cytosol. UDP-N-acetylmuramoyl-L-alanyl-D-glutamate synthetase (EC 6.3.2.9), encoded by 879089.6.peg.2130.
- meso-2,6-Diaminoheptanedioate + ATP + UDP-N-acetylmuramoyl-L-alanyl-D-glutamate => ADP + proton + hydrogenphosphate + UDP-N-acetylmuramoyl-L-alanyl-D-gamma-glutamyl-meso-2,6-diaminopimelate in the cytosol. UDP-N-acetylmuramoyl-L-alanyl-D-glutamyl-meso-2,6-diaminopimelate synthetase (EC 6.3.2.13), encoded by 879089.6.peg.2132.
- D-Alanyl-D-alanine + ATP + UDP-N-acetylmuramoyl-L-alanyl-D-gamma-glutamyl-meso-2,6-diaminopimelate => ADP + proton + hydrogenphosphate + UDP-N-acetylmuramoyl-L-alanyl-D-glutamyl-meso-2,6-diaminopimeloyl-D-alanyl-D-alanine in the cytosol. UDP-N-acetylmuramoyl-L-alanyl-D-glutamyl-meso-2,6-diaminopimeloyl-D-alanyl-D-alanine synthetase (EC 6.3.2.10), encoded by 879089.6.peg.854.
- 2-Octaprenyl-6-methoxy-1,4-benzoquinone + S-Adenosyl-L-methionine => 2-Octaprenyl-3-methyl-6-methoxy-1,4-benzoquinone + S-Adenosyl-L-homocysteine + proton in the cytosol. URFGTT (EC 2.1.1.163, 2.1.1.201), encoded by 879089.6.peg.1358.

Subsystem: Cell wall biosynthesis